Beta oxidation of odd-chain fatty acids (mitochondrial) in Homo sapiens
Subsystem of Generic genome-scale metabolic model of Homo sapiens (QuantitativeBiology/ai-hackathon-humangem), a genome-scale metabolic model of Homo sapiens. It holds 38 reactions and 11 genes.

1. medium-chain acyl-CoA dehydrogenase (heneicosanoyl-CoA) (MAR03170), EC 1.3.8.7, 1.3.8.8, 1.3.8.9, 1.3.99.-
   FAD + heneicosanoyl-CoA → (2E)-heneicosenoyl-CoA + FADH2  (mitochondria)
   Genes: ACADVL or ACADL or ACADM or ACAD9

2. hydroxyacyl-CoA dehydrogenase trifunctional multienzyme complex ((2E)-heneicosenoyl-CoA) (MAR03171), EC 4.2.1.17
   (2E)-heneicosenoyl-CoA + H2O → 3-hydroxyheneicosanoyl-CoA  (mitochondria)
   Genes: HADHA

3. 3-hydroxyacyl-CoA dehydrogenase (3-hydroxyheneicosanoyl-CoA) (MAR03172), EC 1.1.1.35, 1.1.1.211
   3-hydroxyheneicosanoyl-CoA + NAD+ → 3-oxoheneicosanoyl-CoA + H+ + NADH  (mitochondria)
   Genes: HSD17B10 and HADHA and HADH

4. acetyl-CoA C-acyltransferase (3-oxoheneicosanoyl-CoA) (MAR03173), EC 2.3.1.16, 1.1.1.211
   3-oxoheneicosanoyl-CoA + CoA → acetyl-CoA + nonadecanoyl-CoA  (mitochondria)
   Genes: HADHA and HADHB and ACAA2

5. medium-chain acyl-CoA dehydrogenase (nonadecanoyl-CoA) (MAR03174), EC 1.3.8.7, 1.3.8.8, 1.3.8.9, 1.3.99.-
   FAD + nonadecanoyl-CoA → (2E)-nonadecenoyl-CoA + FADH2  (mitochondria)
   Genes: ACADVL or ACADL or ACADM or ACAD9

6. hydroxyacyl-CoA dehydrogenase trifunctional multienzyme complex ((2E)-nonadecenoyl-CoA) (MAR03175), EC 4.2.1.17
   (2E)-nonadecenoyl-CoA + H2O → 3-hydroxynonadecanoyl-CoA  (mitochondria)
   Genes: HADHA

7. 3-hydroxyacyl-CoA dehydrogenase (3-hydroxynonadecanoyl-CoA) (MAR03176), EC 1.1.1.35, 1.1.1.211
   3-hydroxynonadecanoyl-CoA + NAD+ → 3-oxononadecanoyl-CoA + H+ + NADH  (mitochondria)
   Genes: HSD17B10 and HADHA and HADH

8. acetyl-CoA C-acyltransferase (3-oxononadecanoyl-CoA) (MAR03177), EC 2.3.1.16, 1.1.1.211
   3-oxononadecanoyl-CoA + CoA → acetyl-CoA + heptadecanoyl-CoA  (mitochondria)
   Genes: HADHA and HADHB and ACAA2

9. medium-chain acyl-CoA dehydrogenase (heptadecanoyl-CoA) (MAR03178), EC 1.3.8.7, 1.3.8.8, 1.3.8.9, 1.3.99.-
   FAD + heptadecanoyl-CoA → (2E)-heptadecenoyl-CoA + FADH2  (mitochondria)
   Genes: ACADVL or ACADL or ACADM or ACAD9

10. hydroxyacyl-CoA dehydrogenase trifunctional multienzyme complex ((2E)-heptadecenoyl-CoA) (MAR03179), EC 4.2.1.17
   (2E)-heptadecenoyl-CoA + H2O → 3-hydroxyheptadecanoyl-CoA  (mitochondria)
   Genes: HADHA

11. 3-hydroxyacyl-CoA dehydrogenase (3-hydroxyheptadecanoyl-CoA) (MAR03180), EC 1.1.1.35, 1.1.1.211
   3-hydroxyheptadecanoyl-CoA + NAD+ → 3-oxoheptadecanoyl-CoA + H+ + NADH  (mitochondria)
   Genes: HSD17B10 and HADHA and HADH

12. acetyl-CoA C-acyltransferase (3-oxoheptadecanoyl-CoA) (MAR03181), EC 2.3.1.16, 1.1.1.211
   3-oxoheptadecanoyl-CoA + CoA → acetyl-CoA + pentadecanoyl-CoA  (mitochondria)
   Genes: HADHA and HADHB and ACAA2

13. medium-chain acyl-CoA dehydrogenase (pentadecanoyl-CoA) (MAR03182), EC 1.3.8.7, 1.3.8.8, 1.3.8.9, 1.3.99.-
   FAD + pentadecanoyl-CoA → (2E)-pentadecenoyl-CoA + FADH2  (mitochondria)
   Genes: ACADVL or ACADL or ACADM or ACAD9

14. hydroxyacyl-CoA dehydrogenase trifunctional multienzyme complex ((2E)-pentadecenoyl-CoA) (MAR03183), EC 4.2.1.17
   (2E)-pentadecenoyl-CoA + H2O → 3-hydroxypentadecanoyl-CoA  (mitochondria)
   Genes: HADHA

15. 3-hydroxyacyl-CoA dehydrogenase (3-hydroxypentadecanoyl-CoA) (MAR03184), EC 1.1.1.35, 1.1.1.211
   3-hydroxypentadecanoyl-CoA + NAD+ → 3-oxopentadecanoyl-CoA + H+ + NADH  (mitochondria)
   Genes: HSD17B10 and HADHA and HADH

16. acetyl-CoA C-acyltransferase (3-oxopentadecanoyl-CoA) (MAR03185), EC 2.3.1.16, 1.1.1.211
   3-oxopentadecanoyl-CoA + CoA → acetyl-CoA + tridecanoyl-CoA  (mitochondria)
   Genes: HADHA and HADHB and ACAA2

17. medium-chain acyl-CoA dehydrogenase (tridecanoyl-CoA) (MAR03186), EC 1.3.8.7, 1.3.8.8, 1.3.8.9, 1.3.99.-
   FAD + tridecanoyl-CoA → (2E)-tridecenoyl-CoA + FADH2  (mitochondria)
   Genes: ACADVL or ACADL or ACADM or ACAD9

18. hydroxyacyl-CoA dehydrogenase trifunctional multienzyme complex ((2E)-tridecenoyl-CoA) (MAR03187), EC 4.2.1.17
   (2E)-tridecenoyl-CoA + H2O → 3-hydroxytridecanoyl-CoA  (mitochondria)
   Genes: HADHA

19. 3-hydroxyacyl-CoA dehydrogenase (3-hydroxytridecanoyl-CoA) (MAR03188), EC 1.1.1.35, 1.1.1.211
   3-hydroxytridecanoyl-CoA + NAD+ → 3-oxotridecanoyl-CoA + H+ + NADH  (mitochondria)
   Genes: HSD17B10 and HADHA and HADH

20. acetyl-CoA C-acyltransferase (3-oxotridecanoyl-CoA) (MAR03189), EC 2.3.1.16, 1.1.1.211
   3-oxotridecanoyl-CoA + CoA → acetyl-CoA + undecanoyl-CoA  (mitochondria)
   Genes: HADHA and HADHB and ACAA2

21. medium-chain acyl-CoA dehydrogenase (undecanoyl-CoA) (MAR03190), EC 1.3.8.7, 1.3.99.-
   FAD + undecanoyl-CoA → (2E)-undecenoyl-CoA + FADH2  (mitochondria)
   Genes: ACADM or ACAD9

22. enoyl-CoA hydratase ((2E)-undecenoyl-CoA) (MAR03191), EC 4.2.1.17
   (2E)-undecenoyl-CoA + H2O → 3-hydroxyundecanoyl-CoA  (mitochondria)
   Genes: HADHA or ECHS1

23. 3-hydroxyacyl-CoA dehydrogenase (3-hydroxyundecanoyl-CoA) (MAR03192), EC 1.1.1.35, 1.1.1.211
   3-hydroxyundecanoyl-CoA + NAD+ → 3-oxoundecanoyl-CoA + H+ + NADH  (mitochondria)
   Genes: HSD17B10 and HADHA and HADH

24. acetyl-CoA C-acyltransferase (3-oxoundecanoyl-CoA) (MAR03193), EC 2.3.1.16, 1.1.1.211
   3-oxoundecanoyl-CoA + CoA → acetyl-CoA + nonanoyl-CoA  (mitochondria)
   Genes: HADHA and HADHB and ACAA2

25. medium-chain acyl-CoA dehydrogenase (nonanoyl-CoA) (MAR03194), EC 1.3.8.7, 1.3.99.-
   FAD + nonanoyl-CoA → (2E)-nonenoyl-CoA + FADH2  (mitochondria)
   Genes: ACADM or ACAD9

26. enoyl-CoA hydratase ((2E)-nonenoyl-CoA) (MAR03195), EC 4.2.1.17
   (2E)-nonenoyl-CoA + H2O → 3-hydroxynonanoyl-CoA  (mitochondria)
   Genes: HADHA or ECHS1

27. 3-hydroxyacyl-CoA dehydrogenase (3-hydroxynonanoyl-CoA) (MAR03196), EC 1.1.1.35, 1.1.1.211
   3-hydroxynonanoyl-CoA + NAD+ → 3-oxononanoyl-CoA + H+ + NADH  (mitochondria)
   Genes: HSD17B10 and HADHA and HADH

28. acetyl-CoA C-acyltransferase (3-oxononanoyl-CoA) (MAR03197), EC 2.3.1.16, 1.1.1.211
   3-oxononanoyl-CoA + CoA → acetyl-CoA + heptanoyl-CoA  (mitochondria)
   Genes: HADHA and HADHB and ACAA2

29. medium-chain acyl-CoA dehydrogenase (heptanoyl-CoA) (MAR03198), EC 1.3.8.7, 1.3.99.-
   FAD + heptanoyl-CoA → (2E)-heptenoyl-CoA + FADH2  (mitochondria)
   Genes: ACADM or ACAD9

30. enoyl-CoA hydratase ((2E)-heptenoyl-CoA) (MAR03199), EC 4.2.1.17
   (2E)-heptenoyl-CoA + H2O → 3-hydroxyheptanoyl-CoA  (mitochondria)
   Genes: HADHA or ECHS1

31. 3-hydroxyacyl-CoA dehydrogenase (3-hydroxyheptanoyl-CoA) (MAR03200), EC 1.1.1.35, 1.1.1.211
   3-hydroxyheptanoyl-CoA + NAD+ → 3-oxoheptanoyl-CoA + H+ + NADH  (mitochondria)
   Genes: HSD17B10 and HADHA and HADH

32. acetyl-CoA C-acyltransferase (3-oxoheptanoyl-CoA) (MAR03201), EC 2.3.1.16, 1.1.1.211
   3-oxoheptanoyl-CoA + CoA → acetyl-CoA + pentanoyl-CoA  (mitochondria)
   Genes: HADHA and HADHB and ACAA2

33. acyl-CoA dehydrogenase short/branched chain (pentanoyl-CoA) (MAR03202), EC 1.3.8.5
   FAD + pentanoyl-CoA → (2E)-pentenoyl-CoA + FADH2  (mitochondria)
   Genes: ACADSB

34. enoyl-CoA hydratase, short chain ((2E)-pentenoyl-CoA) (MAR03203), EC 4.2.1.17
   (2E)-pentenoyl-CoA + H2O → 3-hydroxypentanoyl-CoA  (mitochondria)
   Genes: ECHS1

35. 3-hydroxyacyl-CoA dehydrogenase (3-hydroxypentanoyl-CoA) (MAR03204), EC 1.1.1.35, 1.1.1.211
   3-hydroxypentanoyl-CoA + NAD+ → 3-oxopentanoyl-CoA + H+ + NADH  (mitochondria)
   Genes: HSD17B10 and HADHA and HADH

36. acetyl-CoA:propanoyl-CoA 2-C-acetyltransferase (MAR03205), EC 2.3.1.16, 1.1.1.211
   3-oxopentanoyl-CoA + CoA → acetyl-CoA + propanoyl-CoA  (mitochondria)
   Genes: HADHA and HADHB and ACAA2

37. (10Z)-heptadecenoyl-CoA oxidation (MAR03396)
   (10Z)-heptadecenoyl-CoA + 7 CoA + 6 FAD + 7 H2O + 7 NAD+ → 7 acetyl-CoA + 6 FADH2 + 7 H+ + 7 NADH + propanoyl-CoA  (mitochondria)

38. 9-heptadecenoyl-CoA oxidation (MAR03397)
   9-heptadecenoyl-CoA + 7 CoA + 6 FAD + 7 H2O + 7 NAD+ → 7 acetyl-CoA + 6 FADH2 + 7 H+ + 7 NADH + propanoyl-CoA  (mitochondria)